A KEGG organism pathway
Organism: Providencia zhijiangensis (Prokaryotes > Bacteria > Enterobacteria > Providencia)
Genes are placed on KEGG's reference pathway by orthology. The organism may not use every step.
Only part of this genome's gene assignments is listed here. (part 2 of 2)

## Further reactions
- D-Fructose 6-phosphate <=> D-Mannose 6-phosphate. D-Mannose 6-phosphate <=> D-Fructose 6-phosphate (R00772, EC 5.3.1.8). Catalysed by mannose-6-phosphate isomerase: manA (QS795_008590).
- Indoleglycerol phosphate <=> Indole. Indoleglycerol phosphate <=> Indole + D-Glyceraldehyde 3-phosphate (R02340, EC 4.2.1.20). Catalysed by tryptophan synthase alpha chain: trpA (QS795_008795).
- L-Methionine <=> S-Adenosyl-L-methionine. Orthophosphate + Diphosphate + S-Adenosyl-L-methionine <=> ATP + L-Methionine + H2O (R00177, EC 2.5.1.6). Catalysed by S-adenosylmethionine synthetase: metK (QS795_012545).
- N-(5-Phospho-D-ribosyl)anthranilate <=> 1-(2-Carboxyphenylamino)-1-deoxy-D-ribulose 5-phosphate (R03509, EC 5.3.1.24). Catalysed by indole-3-glycerol phosphate synthase / phosphoribosylanthranilate isomerase: trpCF (QS795_008785).
- 1-(2-Carboxyphenylamino)-1-deoxy-D-ribulose 5-phosphate <=> Indoleglycerol phosphate. 1-(2-Carboxyphenylamino)-1-deoxy-D-ribulose 5-phosphate <=> Indoleglycerol phosphate + CO2 + H2O (R03508, EC 4.1.1.48). Catalysed by indole-3-glycerol phosphate synthase / phosphoribosylanthranilate isomerase: trpCF.
- Indoleglycerol phosphate <=> L-Tryptophan. L-Serine + Indoleglycerol phosphate <=> L-Tryptophan + D-Glyceraldehyde 3-phosphate + H2O (R02722, EC 4.2.1.20). Catalysed by tryptophan synthase alpha chain: trpA.
- L-Arogenate <=> L-Phenylalanine. L-Arogenate <=> L-Phenylalanine + H2O + CO2 (R00691, EC 4.2.1.51). Catalysed by chorismate mutase / prephenate dehydratase: pheA.
- L-Glutamate + L-Cysteine => gamma-L-Glutamyl-L-cysteine. ATP + L-Glutamate + L-Cysteine <=> ADP + Orthophosphate + gamma-L-Glutamyl-L-cysteine (R00894, EC 6.3.2.2). Catalysed by glutamate---cysteine ligase: gshA (QS795_004150).
- trans,trans-Farnesyl diphosphate <=> di-trans,poly-cis-Undecaprenyl diphosphate. trans,trans-Farnesyl diphosphate + 8 Isopentenyl diphosphate <=> di-trans,poly-cis-Undecaprenyl diphosphate + 8 Diphosphate (R06447, EC 2.5.1.31). Catalysed by undecaprenyl diphosphate synthase: uppS (QS795_013685).
- trans,trans-Farnesyl diphosphate <=> all-trans-Octaprenyl diphosphate. trans,trans-Farnesyl diphosphate + 5 Isopentenyl diphosphate <=> all-trans-Octaprenyl diphosphate + 5 Diphosphate (R09248, EC 2.5.1.90). Catalysed by octaprenyl-diphosphate synthase: ispB (QS795_015885).
- Acyl-carrier protein + Malonyl-CoA <=> Malonyl-[acyl-carrier protein]. Malonyl-CoA + Acyl-carrier protein <=> CoA + Malonyl-[acyl-carrier protein] (R01626, EC 2.3.1.39). Catalysed by [acyl-carrier-protein] S-malonyltransferase: fabD (QS795_010035).
- Acetyl-CoA <=> Malonyl-CoA. ATP + Acetyl-CoA + HCO3- <=> ADP + Orthophosphate + Malonyl-CoA (R00742, EC 6.4.1.2). Catalysed by acetyl-CoA carboxylase, biotin carboxylase subunit: accC (QS795_014645); acetyl-CoA carboxylase carboxyl transferase subunit beta: accD (QS795_010750); acetyl-CoA carboxylase biotin carboxyl carrier protein: accB (QS795_014640).
- Acetate <=> Acetyl-CoA. ATP + Acetate + CoA <=> AMP + Diphosphate + Acetyl-CoA (R00235, EC 6.2.1.1). Catalysed by acetyl-CoA synthetase: acs (QS795_000310).
- Propanoyl-CoA + Acetyl-CoA <=> 2-Methylacetoacetyl-CoA. Propanoyl-CoA + Acetyl-CoA <=> CoA + 2-Methylacetoacetyl-CoA (R00927, EC 2.3.1.16). Catalysed by acetyl-CoA acyltransferase: fadA, fadI.
- Malonyl-CoA <=> Dodecanoyl-[acyl-carrier protein]. Malonyl-CoA + Acetyl-CoA <=> Dodecanoyl-[acyl-carrier protein] (R11671). Catalysed by [acyl-carrier-protein] S-malonyltransferase: fabD.
- Oxaloacetate <=> Phosphoenolpyruvate. ATP + Oxaloacetate <=> ADP + Phosphoenolpyruvate + CO2 (R00341, EC 4.1.1.49). Catalysed by phosphoenolpyruvate carboxykinase (ATP): pckA (QS795_000420).
- Pyruvate <=> Phosphoenolpyruvate. ATP + Pyruvate + H2O <=> AMP + Phosphoenolpyruvate + Orthophosphate (R00199, EC 2.7.9.2). Catalysed by pyruvate, water dikinase: ppsA (QS795_007010).
- Pyruvate <=> Phosphoenolpyruvate. ATP + Pyruvate <=> ADP + Phosphoenolpyruvate (R00200, EC 2.7.1.40). Catalysed by pyruvate kinase: pykF (QS795_007075), pyk (QS795_007795).
- Pyruvate <=> Acetyl-CoA. Pyruvate + CoA + NAD+ <=> Acetyl-CoA + CO2 + NADH + H+ (R00209, EC 1.2.1.104). Catalysed by pyruvate dehydrogenase E1 component: aceE (QS795_012280); dihydrolipoyl dehydrogenase: lpdA; pyruvate dehydrogenase E2 component (dihydrolipoyllysine-residue acetyltransferase): aceF (QS795_012275).
- Dimethylallyl diphosphate <=> tRNA containing 6-isopentenyladenosine. Dimethylallyl diphosphate + tRNA adenine <=> Diphosphate + tRNA containing 6-isopentenyladenosine (R01122, EC 2.5.1.75). Catalysed by tRNA dimethylallyltransferase: miaA (QS795_016085).
- Dimethylallyl diphosphate <=> 1-Hydroxy-2-methyl-2-butenyl 4-diphosphate. Dimethylallyl diphosphate + 2 Oxidized ferredoxin + H2O <=> 1-Hydroxy-2-methyl-2-butenyl 4-diphosphate + 2 Reduced ferredoxin + 2 H+ (R08210, EC 1.17.7.4). Catalysed by 4-hydroxy-3-methylbut-2-en-1-yl diphosphate reductase: ispH.
- L-Valine <=> 3-Methyl-2-oxobutanoic acid. L-Valine + Pyruvate <=> 3-Methyl-2-oxobutanoic acid + L-Alanine (R01215, EC 2.6.1.66). Catalysed by alanine-synthesizing transaminase: QS795_010665.
- 2-Oxoglutarate <=> Succinyl-CoA. 2-Oxoglutarate + CoA + NAD+ <=> Succinyl-CoA + CO2 + NADH + H+ (R08549, EC 1.2.1.105). Catalysed by 2-oxoglutarate dehydrogenase E1 component: sucA (QS795_004670); dihydrolipoyl dehydrogenase: lpdA; 2-oxoglutarate dehydrogenase E2 component (dihydrolipoamide succinyltransferase): odhB (QS795_004675).
- L-Glutamate <=> L-Glutamyl 5-phosphate. ATP + L-Glutamate <=> ADP + L-Glutamyl 5-phosphate (R00239, EC 2.7.2.11). Catalysed by glutamate 5-kinase: proB (QS795_004085).
- L-Glutamate <=> N-Acetyl-L-glutamate. Acetyl-CoA + L-Glutamate <=> CoA + N-Acetyl-L-glutamate (R00259, EC 2.3.1.1). Catalysed by amino-acid N-acetyltransferase: argA (QS795_013830).
- N-Acetyl-L-glutamate <=> N-Acetyl-L-glutamate 5-phosphate. ATP + N-Acetyl-L-glutamate <=> ADP + N-Acetyl-L-glutamate 5-phosphate (R02649, EC 2.7.2.8). Catalysed by acetylglutamate kinase: argB (QS795_016825).
- Uroporphyrinogen I <=> Coproporphyrinogen I. Uroporphyrinogen I <=> Coproporphyrinogen I + 4 CO2 (R04972, EC 4.1.1.37). Catalysed by uroporphyrinogen decarboxylase: hemE.
- Heme <=> Heme O. Heme + H2O + trans,trans-Farnesyl diphosphate <=> Heme O + Diphosphate (R07411, EC 2.5.1.141). Catalysed by heme o synthase: cyoE (QS795_003205).
- 3-Phospho-D-glycerate <=> 3-Phospho-D-glyceroyl phosphate. ATP + 3-Phospho-D-glycerate <=> ADP + 3-Phospho-D-glyceroyl phosphate (R01512, EC 2.7.2.3). Catalysed by phosphoglycerate kinase: pgk (QS795_003440).
- 3-Phospho-D-glycerate <=> 3-Phosphonooxypyruvate. 3-Phospho-D-glycerate + NAD+ <=> 3-Phosphonooxypyruvate + NADH + H+ (R01513, EC 1.1.1.95). Catalysed by D-3-phosphoglycerate dehydrogenase / 2-oxoglutarate reductase: serA (QS795_012215).
- L-Serine <=> Pyruvate. L-Serine <=> Pyruvate + Ammonia (R00220, EC 4.3.1.19). Catalysed by threonine dehydratase: ilvA (QS795_016415).
- L-Serine <=> O-Phospho-L-serine. O-Phospho-L-serine + H2O <=> L-Serine + Orthophosphate (R00582, EC 3.1.3.3). Catalysed by phosphoserine phosphatase: serB (QS795_002730).
- O-Phospho-L-serine <=> 3-Phosphonooxypyruvate. O-Phospho-L-serine + 2-Oxoglutarate <=> 3-Phosphonooxypyruvate + L-Glutamate (R04173, EC 2.6.1.52). Catalysed by phosphoserine aminotransferase: serC (QS795_005495).
- L-Cystathionine <=> L-Homocysteine. L-Cystathionine + H2O <=> L-Homocysteine + Ammonia + Pyruvate (R01286, EC 4.4.1.13). Catalysed by cysteine-S-conjugate beta-lyase: metC (QS795_002960).
- L-Homocysteine <=> L-Methionine. 5-Methyltetrahydrofolate + L-Homocysteine <=> Tetrahydrofolate + L-Methionine (R00946, EC 2.1.1.13). Catalysed by 5-methyltetrahydrofolate--homocysteine methyltransferase: metH (QS795_001755).
- 2-(2'-Methylthio)ethylmalic acid <=> 3-(2'-Methylthio)ethylmalic acid (R08620, EC 4.2.1.170). Catalysed by 3-isopropylmalate/(R)-2-methylmalate dehydratase large subunit: leuC.
- 2-Phospho-D-glycerate <=> Phosphoenolpyruvate. 2-Phospho-D-glycerate <=> Phosphoenolpyruvate + H2O (R00658, EC 4.2.1.11). Catalysed by enolase 1/2/3: eno (QS795_013100).
- 2-Phospho-D-glycerate <=> 3-Phospho-D-glycerate (R01518, EC 5.4.2.11). Catalysed by 2,3-bisphosphoglycerate-dependent phosphoglycerate mutase: gpmA (QS795_004790); 2,3-bisphosphoglycerate-dependent phosphoglycerate mutase: gpmB (QS795_002780).
- Ammonia <=> Carbamoyl phosphate. ATP + Ammonia + HCO3- <=> ADP + Carbamoyl phosphate + H2O (R00150, EC 2.7.2.2). Catalysed by carbamate kinase: QS795_011930.
- Ammonia <=> L-Glutamine. L-Glutamine + H2O <=> L-Glutamate + Ammonia (R00256, EC 3.5.1.2, 6.3.5.5). Catalysed by glutaminase: glsB (QS795_003900); carbamoyl-phosphate synthase large subunit: carB; carbamoyl-phosphate synthase small subunit: carA.
- L-Proline <=> (S)-1-Pyrroline-5-carboxylate. L-Proline + NAD+ <=> (S)-1-Pyrroline-5-carboxylate + NADH + H+ (R01248, EC 1.5.1.2). Catalysed by pyrroline-5-carboxylate reductase: proC (QS795_003930).
- L-Proline <=> (S)-1-Pyrroline-5-carboxylate. L-Proline + NADP+ <=> (S)-1-Pyrroline-5-carboxylate + NADPH + H+ (R01251, EC 1.5.1.2). Catalysed by pyrroline-5-carboxylate reductase: proC.
- L-Proline <=> (S)-1-Pyrroline-5-carboxylate. L-Proline + Quinone <=> (S)-1-Pyrroline-5-carboxylate + Hydroquinone (R01253, EC 1.5.5.2). Catalysed by RHH-type transcriptional regulator, proline utilization regulon repressor / proline dehydrogenase / delta 1-pyrroline-5-carboxylate dehydrogenase: putA (QS795_006095).
- ATP + Glycerol <=> ADP + sn-Glycerol 3-phosphate (R00847, EC 2.7.1.30). Catalysed by glycerol kinase: QS795_012985, glpK (QS795_016940).
- Phosphatidate <=> CDP-diacylglycerol. CDP-diacylglycerol + H2O <=> CMP + Phosphatidate (R01797, EC 3.6.1.26). Catalysed by CDP-diacylglycerol pyrophosphatase: QS795_016020.
- CDP-diacylglycerol <=> Phosphatidylserine. CDP-diacylglycerol + L-Serine <=> CMP + Phosphatidylserine (R01800, EC 2.7.8.8). Catalysed by CDP-diacylglycerol---serine O-phosphatidyltransferase: pssA (QS795_004275).
- Phosphatidylserine <=> Phosphatidylethanolamine. Phosphatidylserine <=> Phosphatidylethanolamine + CO2 (R02055, EC 4.1.1.65). Catalysed by phosphatidylserine decarboxylase: asd (QS795_016145).
- Phosphatidylcholine <=> (9Z,12Z,15Z)-Octadecatrienoic acid. Phosphatidylcholine + H2O <=> 1-Acyl-sn-glycero-3-phosphocholine + (9Z,12Z,15Z)-Octadecatrienoic acid (R07859, EC 3.1.1.4). Catalysed by phospholipase A1/A2: pldA (QS795_016180).
- Phosphatidylcholine <=> (9Z,12Z,15Z)-Octadecatrienoic acid. Phosphatidylcholine + H2O <=> 2-Acyl-sn-glycero-3-phosphocholine + (9Z,12Z,15Z)-Octadecatrienoic acid (R07860, EC 3.1.1.32). Catalysed by phospholipase A1/A2: pldA.
- ADP <=> ATP. ATP + NDP <=> ADP + Nucleoside triphosphate (R00331, EC 2.7.4.6). Catalysed by nucleoside-diphosphate kinase: ndk (QS795_011430).
- L-Glutamate 5-semialdehyde <=> L-Glutamyl 5-phosphate. L-Glutamate 5-semialdehyde + Orthophosphate + NADP+ <=> L-Glutamyl 5-phosphate + NADPH + H+ (R03313, EC 1.2.1.41). Catalysed by glutamate-5-semialdehyde dehydrogenase: proA (QS795_004090).
- N-Acetyl-L-glutamate 5-semialdehyde <=> N-Acetyl-L-glutamate 5-phosphate. N-Acetyl-L-glutamate 5-semialdehyde + Orthophosphate + NADP+ <=> N-Acetyl-L-glutamate 5-phosphate + NADPH + H+ (R03443, EC 1.2.1.38). Catalysed by N-acetyl-gamma-glutamyl-phosphate reductase: argC (QS795_016830).
- sn-Glycerol 3-phosphate <=> Glycerone phosphate. sn-Glycerol 3-phosphate + NAD+ <=> Glycerone phosphate + NADH + H+ (R00842, EC 1.1.1.94). Catalysed by glycerol-3-phosphate dehydrogenase (NAD(P)+): gpsA (QS795_017120).
- sn-Glycerol 3-phosphate <=> Glycerone phosphate. sn-Glycerol 3-phosphate + NADP+ <=> Glycerone phosphate + NADPH + H+ (R00844, EC 1.1.1.94). Catalysed by glycerol-3-phosphate dehydrogenase (NAD(P)+): gpsA.
- sn-Glycerol 3-phosphate <=> Glycerone phosphate. sn-Glycerol 3-phosphate + FAD <=> Glycerone phosphate + FADH2 (R00848, EC 1.1.5.3). Catalysed by glycerol-3-phosphate dehydrogenase subunit B: glpB (QS795_014855).
- sn-Glycerol 3-phosphate <=> 1-Acyl-sn-glycerol 3-phosphate. sn-Glycerol 3-phosphate + Acyl-CoA <=> 1-Acyl-sn-glycerol 3-phosphate + CoA (R00851, EC 2.3.1.15). Catalysed by glycerol-3-phosphate O-acyltransferase: plsB (QS795_001795).
- sn-Glycerol 3-phosphate <=> 1-Acyl-sn-glycerol 3-phosphate. Acyl phosphate + sn-Glycerol 3-phosphate <=> 1-Acyl-sn-glycerol 3-phosphate + Orthophosphate (R12241, EC 2.3.1.275). Catalysed by acyl phosphate:glycerol-3-phosphate acyltransferase: plsY (QS795_014070).
- D-Ribulose 5-phosphate <=> D-Xylulose 5-phosphate (R01529, EC 5.1.3.1). Catalysed by ribulose-phosphate 3-epimerase: rpe (QS795_000350).
- 2-Polyprenyl-6-methoxyphenol <=> 2-Polyprenyl-6-methoxy-1,4-benzoquinone. 2-Polyprenyl-6-methoxyphenol + Oxygen <=> 2-Polyprenyl-6-methoxy-1,4-benzoquinone + H2O (R08773, EC 1.14.13.-). Catalysed by 2-octaprenyl-6-methoxyphenol hydroxylase: ubiH.
- 2-Polyprenyl-6-methoxy-1,4-benzoquinone <=> 2-Polyprenyl-3-methyl-6-methoxy-1,4-benzoquinone. 2-Polyprenyl-6-methoxy-1,4-benzoquinone + S-Adenosyl-L-methionine <=> 2-Polyprenyl-3-methyl-6-methoxy-1,4-benzoquinone + S-Adenosyl-L-homocysteine (R08774). Catalysed by demethylmenaquinone methyltransferase / 2-methoxy-6-polyprenyl-1,4-benzoquinol methylase: ubiE.
- 2-Polyprenyl-3-methyl-6-methoxy-1,4-benzoquinone <=> 2-Polyprenyl-3-methyl-5-hydroxy-6-methoxy-1,4-benzoquinone. 2-Polyprenyl-3-methyl-6-methoxy-1,4-benzoquinone + Reduced acceptor + Oxygen <=> 2-Polyprenyl-3-methyl-5-hydroxy-6-methoxy-1,4-benzoquinone + Acceptor + H2O (R08775, EC 1.14.13.-). Catalysed by 3-demethoxyubiquinol 3-hydroxylase: ubiF.
- D-Fructose 6-phosphate <=> D-Fructose 1,6-bisphosphate. ATP + D-Fructose 6-phosphate <=> ADP + D-Fructose 1,6-bisphosphate (R00756, EC 2.7.1.11). Catalysed by 6-phosphofructokinase 1: pfkA (QS795_016985).
- D-Fructose 1,6-bisphosphate <=> Glycerone phosphate + D-Glyceraldehyde 3-phosphate (R01068, EC 4.1.2.13). Catalysed by fructose-bisphosphate aldolase, class II: fbaA (QS795_003445).
- D-Glyceraldehyde 3-phosphate <=> Glycerone phosphate (R01015, EC 5.3.1.1). Catalysed by triosephosphate isomerase (TIM): tpiA (QS795_016970).
- D-Glyceraldehyde 3-phosphate <=> 3-Phospho-D-glyceroyl phosphate. D-Glyceraldehyde 3-phosphate + Orthophosphate + NAD+ <=> 3-Phospho-D-glyceroyl phosphate + NADH + H+ (R01061, EC 1.2.1.12). Catalysed by glyceraldehyde 3-phosphate dehydrogenase (phosphorylating): gapA (QS795_008985).
- D-Glyceraldehyde 3-phosphate + D-Fructose 6-phosphate <=> D-Erythrose 4-phosphate + D-Xylulose 5-phosphate. D-Fructose 6-phosphate + D-Glyceraldehyde 3-phosphate <=> D-Erythrose 4-phosphate + D-Xylulose 5-phosphate (R01067, EC 2.2.1.1). Catalysed by transketolase: tkt (QS795_003430).
- D-Glyceraldehyde 3-phosphate + Sedoheptulose 7-phosphate <=> D-Xylulose 5-phosphate + D-Ribose 5-phosphate. Sedoheptulose 7-phosphate + D-Glyceraldehyde 3-phosphate <=> D-Ribose 5-phosphate + D-Xylulose 5-phosphate (R01641, EC 2.2.1.1). Catalysed by transketolase: tkt.
- D-Ribose 5-phosphate <=> 5-Phospho-alpha-D-ribose 1-diphosphate. ATP + D-Ribose 5-phosphate <=> AMP + 5-Phospho-alpha-D-ribose 1-diphosphate (R01049, EC 2.7.6.1). Catalysed by ribose-phosphate pyrophosphokinase: prs (QS795_007505).
- D-Ribose 5-phosphate <=> D-Ribulose 5-phosphate (R01056, EC 5.3.1.6). Catalysed by ribose 5-phosphate isomerase A: rpiA (QS795_012220).
- D-Glyceraldehyde 3-phosphate + Sedoheptulose 7-phosphate <=> D-Erythrose 4-phosphate + D-Fructose 6-phosphate. Sedoheptulose 7-phosphate + D-Glyceraldehyde 3-phosphate <=> D-Erythrose 4-phosphate + D-Fructose 6-phosphate (R08575, EC 2.2.1.2). Catalysed by transaldolase: tal (QS795_002855).
- D-Fructose 6-phosphate <=> D-Fructose 1,6-bisphosphate. D-Fructose 1,6-bisphosphate + H2O <=> D-Fructose 6-phosphate + Orthophosphate (R00762, EC 3.1.3.11). Catalysed by fructose-1,6-bisphosphatase II: glpX (QS795_006605); fructose-1,6-bisphosphatase I: fbp (QS795_015925).
- 2-Oxoadipate <=> Glutaryl-CoA. 2-Oxoadipate + CoA + NAD+ <=> Glutaryl-CoA + CO2 + NADH + H+ (R01933, EC 1.2.1.-). Catalysed by dihydrolipoyl dehydrogenase: lpdA; 2-oxoglutarate dehydrogenase E2 component (dihydrolipoamide succinyltransferase): odhB.
- Indole <=> L-Tryptophan. L-Serine + Indole <=> L-Tryptophan + H2O (R00674, EC 4.2.1.20). Catalysed by tryptophan synthase alpha chain: trpA.
- L-Arginine <=> Agmatine. L-Arginine <=> Agmatine + CO2 (R00566, EC 4.1.1.19). Catalysed by arginine decarboxylase: adiA (QS795_001430); arginine decarboxylase: speA (QS795_012540).
- Agmatine <=> Putrescine. Agmatine + H2O <=> Putrescine + Urea (R01157, EC 3.5.3.11). Catalysed by agmatinase: speB (QS795_012500).
- Prephenate <=> 3-(4-Hydroxyphenyl)pyruvate. Prephenate + NAD+ <=> 3-(4-Hydroxyphenyl)pyruvate + CO2 + NADH + H+ (R01728, EC 1.3.1.12). Catalysed by chorismate mutase / prephenate dehydrogenase: tyrA.
- Isocitrate <=> Oxalosuccinate. Isocitrate + NADP+ <=> Oxalosuccinate + NADPH + H+ (R01899, EC 1.1.1.42). Catalysed by isocitrate dehydrogenase: icd (QS795_009835).
- Oxalosuccinate <=> 2-Oxoglutarate. Oxalosuccinate <=> 2-Oxoglutarate + CO2 (R00268, EC 1.1.1.42). Catalysed by isocitrate dehydrogenase: icd.
- (S)-Malate <=> Oxaloacetate. (S)-Malate + Quinone <=> Oxaloacetate + Hydroquinone (R00361, EC 1.1.5.4). Catalysed by malate dehydrogenase (quinone): mqo (QS795_016000).
- (S)-Malate <=> Fumarate. (S)-Malate <=> Fumarate + H2O (R01082, EC 4.2.1.2). Catalysed by fumarate hydratase, class II: fumC (QS795_008585).
- D-Glucose 1-phosphate <=> alpha-D-Glucose 6-phosphate (R00959, EC 5.4.2.2). Catalysed by phosphoglucomutase: pgm (QS795_005490).
- alpha-D-Glucose 6-phosphate <=> beta-D-Glucose 6-phosphate (R02739, EC 5.3.1.9). Catalysed by glucose-6-phosphate isomerase: pgi (QS795_001780).
- beta-D-Glucose 6-phosphate <=> D-Glucono-1,5-lactone 6-phosphate. beta-D-Glucose 6-phosphate + NADP+ <=> D-Glucono-1,5-lactone 6-phosphate + NADPH + H+ (R02736, EC 1.1.1.363, 1.1.1.49). Catalysed by glucose-6-phosphate 1-dehydrogenase: zwf (QS795_007805).
- D-Glucono-1,5-lactone 6-phosphate <=> 6-Phospho-D-gluconate. D-Glucono-1,5-lactone 6-phosphate + H2O <=> 6-Phospho-D-gluconate (R02035, EC 3.1.1.31). Catalysed by 6-phosphogluconolactonase: pgl (QS795_004840).
- 6-Phospho-D-gluconate <=> D-Ribulose 5-phosphate. 6-Phospho-D-gluconate + NADP+ <=> D-Ribulose 5-phosphate + CO2 + NADPH + H+ (R01528, EC 1.1.1.44). Catalysed by 6-phosphogluconate dehydrogenase: gndA (QS795_005135).
- 6-Phospho-D-gluconate <=> D-Ribulose 5-phosphate. 6-Phospho-D-gluconate + NAD+ <=> D-Ribulose 5-phosphate + CO2 + NADH + H+ (R10221, EC 1.1.1.343). Catalysed by 6-phosphogluconate dehydrogenase: gndA.
- beta-D-Glucose 6-phosphate <=> D-Glucono-1,5-lactone 6-phosphate. beta-D-Glucose 6-phosphate + NAD+ <=> D-Glucono-1,5-lactone 6-phosphate + NADH + H+ (R10907, EC 1.1.1.363). Catalysed by glucose-6-phosphate 1-dehydrogenase: zwf.
- alpha-D-Glucose 6-phosphate <=> beta-D-Fructose 6-phosphate (R02740, EC 5.3.1.9). Catalysed by glucose-6-phosphate isomerase: pgi.
- alpha-D-Glucose 6-phosphate <=> D-Fructose 6-phosphate (R13199, EC 5.3.1.9). Catalysed by glucose-6-phosphate isomerase: pgi.
- D-Glucose 1-phosphate <=> D-Glucose 6-phosphate (R08639, EC 5.4.2.2). Catalysed by phosphoglucomutase: pgm.
- D-Gluconic acid <=> 6-Phospho-D-gluconate. ATP + D-Gluconic acid <=> ADP + 6-Phospho-D-gluconate (R01737, EC 2.7.1.12). Catalysed by gluconokinase: gntK (QS795_001895).
- D-Glucose 6-phosphate <=> D-Fructose 6-phosphate (R00771, EC 5.3.1.9). Catalysed by glucose-6-phosphate isomerase: pgi.
- 1D-myo-Inositol 3-phosphate <=> myo-Inositol. 1D-myo-Inositol 3-phosphate + H2O <=> myo-Inositol + Orthophosphate (R01187, EC 3.1.3.25). Catalysed by myo-inositol-1(or 4)-monophosphatase: suhB (QS795_011510).
- Starch <=> D-Glucose 1-phosphate. Starch + Orthophosphate <=> Amylose + D-Glucose 1-phosphate (R02111, EC 2.4.1.1). Catalysed by glycogen phosphorylase: glgP (QS795_015455).
- L-Homoserine <=> O-Succinyl-L-homoserine. Succinyl-CoA + L-Homoserine <=> CoA + O-Succinyl-L-homoserine (R01777, EC 2.3.1.46). Catalysed by homoserine O-succinyltransferase/O-acetyltransferase: metA (QS795_001705).
- O-Succinyl-L-homoserine <=> Succinate + L-Cystathionine. O-Succinyl-L-homoserine + L-Cysteine <=> L-Cystathionine + Succinate (R03260, EC 2.5.1.48). Catalysed by cystathionine gamma-synthase: metB (QS795_016865).
- Succinate <=> Succinyl-CoA. ATP + Succinate + CoA <=> ADP + Orthophosphate + Succinyl-CoA (R00405, EC 6.2.1.5). Catalysed by succinyl-CoA synthetase alpha subunit: sucD (QS795_004685); succinyl-CoA synthetase beta subunit: sucC (QS795_004680).
- Succinate <=> Fumarate. Quinone + Succinate <=> Hydroquinone + Fumarate (R02164, EC 1.3.5.1). Catalysed by succinate dehydrogenase flavoprotein subunit: sdhA (QS795_004660); succinate dehydrogenase cytochrome b subunit: sdhC (QS795_004650); succinate dehydrogenase membrane anchor subunit: sdhD (QS795_004655); succinate dehydrogenase flavoprotein subunit: frdA (QS795_014910); succinate dehydrogenase subunit C: frdC (QS795_014920); succinate dehydrogenase subunit D: frdD (QS795_014925).
- L-Threonine <=> 2-Oxobutanoate. L-Threonine <=> 2-Oxobutanoate + Ammonia (R00996, EC 4.3.1.19). Catalysed by threonine dehydratase: ilvA.
- Fe-coproporphyrin III <=> Coproporphyrin III. Fe-coproporphyrin III + 2 H+ <=> Coproporphyrin III + Fe2+ (R11329, EC 4.99.1.9). Catalysed by protoporphyrin/coproporphyrin ferrochelatase: hemH.
- Aminofructose 6-phosphate <=> Iminoerythrose 4-phosphate. Aminofructose 6-phosphate + D-Ribose 5-phosphate <=> Iminoerythrose 4-phosphate + Sedoheptulose 7-phosphate (R06590, EC 2.2.1.1). Catalysed by transketolase: tkt.
- AMP <=> ADP. ATP + AMP <=> 2 ADP (R00127, EC 2.7.4.3). Catalysed by adenylate kinase: adk (QS795_013010).
- IMP <=> 1-(5'-Phosphoribosyl)-5-formamido-4-imidazolecarboxamide. IMP + H2O <=> 1-(5'-Phosphoribosyl)-5-formamido-4-imidazolecarboxamide (R01127, EC 3.5.4.10). Catalysed by phosphoribosylaminoimidazolecarboxamide formyltransferase / IMP cyclohydrolase: purH (QS795_001680).
- IMP <=> Xanthosine 5'-phosphate. IMP + NAD+ + H2O <=> Xanthosine 5'-phosphate + NADH + H+ (R01130, EC 1.1.1.205). Catalysed by IMP dehydrogenase: guaB (QS795_009465).
- Xanthosine 5'-phosphate <=> Xanthine. Xanthosine 5'-phosphate + Diphosphate <=> Xanthine + 5-Phospho-alpha-D-ribose 1-diphosphate (R02142, EC 2.4.2.22, 2.4.2.8). Catalysed by hypoxanthine phosphoribosyltransferase: hpt (QS795_013210); xanthine phosphoribosyltransferase: gpt (QS795_004070).
- Xanthosine 5'-phosphate <=> Xanthosine. Xanthosine 5'-phosphate + H2O <=> Xanthosine + Orthophosphate (R02719, EC 3.1.3.5). Catalysed by 5'/3'-nucleotidase: surE (QS795_013455); 5'-nucleotidase / UDP-sugar diphosphatase: ushA (QS795_012950).
- Xanthosine <=> Xanthine. Xanthosine + Orthophosphate <=> Xanthine + alpha-D-Ribose 1-phosphate (R02297, EC 2.4.2.1). Catalysed by purine-nucleoside phosphorylase: deoD (QS795_002675).
- L-Asparagine <=> L-Aspartate. ATP + L-Aspartate + Ammonia <=> AMP + Diphosphate + L-Asparagine (R00483, EC 6.3.1.1). Catalysed by aspartate--ammonia ligase: asnA (QS795_000215).
- L-Asparagine <=> L-Aspartate. L-Asparagine + H2O <=> L-Aspartate + Ammonia (R00485, EC 3.5.1.1). Catalysed by L-asparaginase: ansB (QS795_005430), ansA (QS795_008965).
- Sulfate <=> Adenylyl sulfate. ATP + Sulfate <=> Diphosphate + Adenylyl sulfate (R00529, EC 2.7.7.4). Catalysed by sulfate adenylyltransferase subunit 1: cysN (QS795_013485); sulfate adenylyltransferase subunit 2: cysD (QS795_013490).
- N-Acetylornithine <=> L-Ornithine. N-Acetylornithine + H2O <=> Acetate + L-Ornithine (R00669, EC 3.5.1.16). Catalysed by acetylornithine deacetylase: argE (QS795_016835).
- Ethanol <=> Acetaldehyde. Ethanol + NAD+ <=> Acetaldehyde + NADH + H+ (R00754, EC 1.1.1.1). Catalysed by acetaldehyde dehydrogenase / alcohol dehydrogenase: adhE (QS795_008890).
- 5-Phosphoribosylamine <=> 5-Phospho-alpha-D-ribose 1-diphosphate. 5-Phosphoribosylamine + Diphosphate + L-Glutamate <=> L-Glutamine + 5-Phospho-alpha-D-ribose 1-diphosphate + H2O (R01072, EC 2.4.2.14). Catalysed by amidophosphoribosyltransferase: purF (QS795_010730).
- Apo-[acyl-carrier protein] <=> Acyl-carrier protein. CoA + Apo-[acyl-carrier protein] <=> Adenosine 3',5'-bisphosphate + Acyl-carrier protein (R01625, EC 2.7.8.7). Catalysed by holo-[acyl-carrier protein] synthase: acpS (QS795_011630).
- (S)-3-Hydroxybutanoyl-CoA <=> Acetoacetyl-CoA. (S)-3-Hydroxybutanoyl-CoA + NAD+ <=> Acetoacetyl-CoA + NADH + H+ (R01975, EC 1.1.1.35). Catalysed by 3-hydroxyacyl-CoA dehydrogenase / enoyl-CoA hydratase / 3-hydroxybutyryl-CoA epimerase: fadJ (QS795_010925); 3-hydroxyacyl-CoA dehydrogenase / enoyl-CoA hydratase / 3-hydroxybutyryl-CoA epimerase / enoyl-CoA isomerase: fadB (QS795_002480).
- (S)-3-Hydroxybutanoyl-CoA <=> Crotonoyl-CoA. (S)-3-Hydroxybutanoyl-CoA <=> Crotonoyl-CoA + H2O (R03026, EC 4.2.1.17). Catalysed by 3-hydroxyacyl-CoA dehydrogenase / enoyl-CoA hydratase / 3-hydroxybutyryl-CoA epimerase: fadJ; 3-hydroxyacyl-CoA dehydrogenase / enoyl-CoA hydratase / 3-hydroxybutyryl-CoA epimerase / enoyl-CoA isomerase: fadB.
- 5-Phosphoribosylamine <=> 5'-Phosphoribosylglycinamide. ATP + 5-Phosphoribosylamine + Glycine <=> ADP + Orthophosphate + 5'-Phosphoribosylglycinamide (R04144, EC 6.3.4.13). Catalysed by phosphoribosylamine---glycine ligase: purD (QS795_001675).
- 5'-Phosphoribosylglycinamide <=> 5'-Phosphoribosyl-N-formylglycinamide. 10-Formyltetrahydrofolate + 5'-Phosphoribosylglycinamide <=> Tetrahydrofolate + 5'-Phosphoribosyl-N-formylglycinamide (R04325, EC 2.1.2.2). Catalysed by phosphoribosylglycinamide formyltransferase 1: purN (QS795_009635).
- 5'-Phosphoribosyl-N-formylglycinamide <=> 2-(Formamido)-N1-(5'-phosphoribosyl)acetamidine. ATP + 5'-Phosphoribosyl-N-formylglycinamide + L-Glutamine + H2O <=> ADP + Orthophosphate + 2-(Formamido)-N1-(5'-phosphoribosyl)acetamidine + L-Glutamate (R04463, EC 6.3.5.3). Catalysed by phosphoribosylformylglycinamidine synthase: purL (QS795_011600).
- 2-(Formamido)-N1-(5'-phosphoribosyl)acetamidine <=> Aminoimidazole ribotide. ATP + 2-(Formamido)-N1-(5'-phosphoribosyl)acetamidine <=> ADP + Orthophosphate + Aminoimidazole ribotide (R04208, EC 6.3.3.1). Catalysed by phosphoribosylformylglycinamidine cyclo-ligase: purM (QS795_009630).
- Aminoimidazole ribotide <=> 5-Carboxyamino-1-(5-phospho-D-ribosyl)imidazole. ATP + Aminoimidazole ribotide + HCO3- <=> ADP + Orthophosphate + 5-Carboxyamino-1-(5-phospho-D-ribosyl)imidazole (R07404, EC 6.3.4.18). Catalysed by 5-(carboxyamino)imidazole ribonucleotide synthase: purK (QS795_012875).
- 5-Carboxyamino-1-(5-phospho-D-ribosyl)imidazole <=> 1-(5-Phospho-D-ribosyl)-5-amino-4-imidazolecarboxylate (R07405, EC 5.4.99.18). Catalysed by 5-(carboxyamino)imidazole ribonucleotide mutase: purE (QS795_012870).
- 1-(5-Phospho-D-ribosyl)-5-amino-4-imidazolecarboxylate <=> 1-(5'-Phosphoribosyl)-5-amino-4-(N-succinocarboxamide)-imidazole. ATP + 1-(5-Phospho-D-ribosyl)-5-amino-4-imidazolecarboxylate + L-Aspartate <=> ADP + Orthophosphate + 1-(5'-Phosphoribosyl)-5-amino-4-(N-succinocarboxamide)-imidazole (R04591, EC 6.3.2.6). Catalysed by phosphoribosylaminoimidazole-succinocarboxamide synthase: QS795_009570.
- 1-(5'-Phosphoribosyl)-5-amino-4-(N-succinocarboxamide)-imidazole <=> 1-(5'-Phosphoribosyl)-5-amino-4-imidazolecarboxamide. 1-(5'-Phosphoribosyl)-5-amino-4-(N-succinocarboxamide)-imidazole <=> Fumarate + 1-(5'-Phosphoribosyl)-5-amino-4-imidazolecarboxamide (R04559, EC 4.3.2.2). Catalysed by adenylosuccinate lyase: QS795_015160.
- 1-(5'-Phosphoribosyl)-5-amino-4-imidazolecarboxamide <=> 1-(5'-Phosphoribosyl)-5-formamido-4-imidazolecarboxamide. 10-Formyltetrahydrofolate + 1-(5'-Phosphoribosyl)-5-amino-4-imidazolecarboxamide <=> Tetrahydrofolate + 1-(5'-Phosphoribosyl)-5-formamido-4-imidazolecarboxamide (R04560, EC 2.1.2.3). Catalysed by phosphoribosylaminoimidazolecarboxamide formyltransferase / IMP cyclohydrolase: purH.
- 5'-Phosphoribosylglycinamide <=> 5'-Phosphoribosyl-N-formylglycinamide. Formate + ATP + 5'-Phosphoribosylglycinamide <=> ADP + Orthophosphate + 5'-Phosphoribosyl-N-formylglycinamide (R06974, EC 6.3.1.21). Catalysed by phosphoribosylglycinamide formyltransferase 2: purT (QS795_013290).
- (2S,3S)-3-Hydroxy-2-methylbutanoyl-CoA <=> 2-Methylacetoacetyl-CoA. (2S,3S)-3-Hydroxy-2-methylbutanoyl-CoA + NAD+ <=> 2-Methylacetoacetyl-CoA + NADH + H+ (R04203, EC 1.1.1.35). Catalysed by 3-hydroxyacyl-CoA dehydrogenase / enoyl-CoA hydratase / 3-hydroxybutyryl-CoA epimerase: fadJ; 3-hydroxyacyl-CoA dehydrogenase / enoyl-CoA hydratase / 3-hydroxybutyryl-CoA epimerase / enoyl-CoA isomerase: fadB.
- (2S,3S)-3-Hydroxy-2-methylbutanoyl-CoA <=> 2-Methylbut-2-enoyl-CoA. (2S,3S)-3-Hydroxy-2-methylbutanoyl-CoA <=> 2-Methylbut-2-enoyl-CoA + H2O (R04204, EC 4.2.1.17). Catalysed by 3-hydroxyacyl-CoA dehydrogenase / enoyl-CoA hydratase / 3-hydroxybutyryl-CoA epimerase: fadJ; 3-hydroxyacyl-CoA dehydrogenase / enoyl-CoA hydratase / 3-hydroxybutyryl-CoA epimerase / enoyl-CoA isomerase: fadB.
- 2-Octaprenyl-6-methoxy-1,4-benzoquinone <=> 2-Octaprenyl-3-methyl-6-methoxy-1,4-benzoquinone. 2-Octaprenyl-6-methoxy-1,4-benzoquinone + S-Adenosyl-L-methionine <=> 2-Octaprenyl-3-methyl-6-methoxy-1,4-benzoquinone + S-Adenosyl-L-homocysteine (R04990). Catalysed by demethylmenaquinone methyltransferase / 2-methoxy-6-polyprenyl-1,4-benzoquinol methylase: ubiE.
- 2-Octaprenyl-3-methyl-5-hydroxy-6-methoxy-1,4-benzoquinone <=> Ubiquinone-8. 2-Octaprenyl-3-methyl-5-hydroxy-6-methoxy-1,4-benzoquinone + S-Adenosyl-L-methionine <=> Ubiquinone-8 + S-Adenosyl-L-homocysteine (R05614, EC 2.1.1.64). Catalysed by 2-polyprenyl-6-hydroxyphenyl methylase / 3-demethylubiquinone-9 3-methyltransferase: ubiG.
- UDP-glucose <=> D-Glucose 1-phosphate. UTP + D-Glucose 1-phosphate <=> Diphosphate + UDP-glucose (R00289, EC 2.7.7.9). Catalysed by UTP--glucose-1-phosphate uridylyltransferase: galU (QS795_008905).
- Sucrose <=> D-Fructose. Sucrose + H2O <=> D-Fructose + D-Glucose (R00801, EC 3.2.1.20, 3.2.1.26). Catalysed by alpha-glucosidase: QS795_015430; beta-fructofuranosidase: QS795_015145.
- Enzyme N6-(dihydrolipoyl)lysine + NAD+ <=> Enzyme N6-(lipoyl)lysine + NADH + H+ (R07618, EC 1.8.1.4). Catalysed by dihydrolipoyl dehydrogenase: lpdA.

## Other genes on the map
- glpE (QS795_000905): thiosulfate sulfurtransferase [K02439; EC 2.8.1.1]
- plsX (QS795_010045): phosphate acyltransferase [K03621; EC 2.3.1.274]

Name of this pathway: Biosynthesis of secondary metabolites - Providencia zhijiangensis
KEGG pathway pzj01110

## Modules complete in this genome
- Valine/isoleucine biosynthesis, pyruvate => valine / 2-oxobutanoate => isoleucine (M00019)
- Cysteine biosynthesis, serine => cysteine (M00021)
- Shikimate pathway, phosphoenolpyruvate + erythrose-4P => chorismate (M00022)
- Phenylalanine biosynthesis, chorismate => phenylpyruvate => phenylalanine (M00024)
- Riboflavin biosynthesis, plants and bacteria, GTP => riboflavin/FMN/FAD (M00125)
- C10-C20 isoprenoid biosynthesis, bacteria (M00364)
- Histidine biosynthesis, PRPP => histidine (M00026)
- Glyoxylate cycle (M00012)
- Menaquinone biosynthesis, chorismate (+ polyprenyl-PP) => menaquinol (M00116)
- Ubiquinone biosynthesis, prokaryotes, chorismate (+ polyprenyl-PP) => ubiquinol (M00117)
- Pantothenate biosynthesis, valine/L-aspartate => pantothenate (M00119)
- Threonine biosynthesis, aspartate => homoserine => threonine (M00018)
- Heme biosynthesis, plants and bacteria, glutamate => heme (M00121)
- C5 isoprenoid biosynthesis, non-mevalonate pathway (M00096)
- Leucine biosynthesis, 2-oxoisovalerate => 2-oxoisocaproate (M00432)
